One subsystem of Generated by homology with MetaCyc database (JunGeng/Microbiota-D3), a genome-scale metabolic model of Streptococcus sp. oral taxon 071 str. 73H25AP: 4 reactions and 2 genes.

1. dUDP kinase, EC 2.7.4.6
   ATP + dUDP => ADP + dUTP  (system)
   Genes: WP_000438306.1

2. thymidylate kinase;dTMP kinase, EC 2.7.4.12, 2.7.4.13, 2.7.4.9
   ATP + dTMP => ADP + dTDP  (system)
   Genes: WP_000033375.1

3. dTDP kinase, EC 2.7.4.6
   ATP + dTDP => ADP + dTTP  (system)
   Genes: WP_000438306.1

4. dCDP kinase, EC 2.7.4.6
   ATP + dCDP => ADP + dCTP  (system)
   Genes: WP_000438306.1

Subsystem: pyrimidine deoxyribonucleotides de novo biosynthesis III